A KEGG organism pathway
Organism: Cyanobacterium sp. IPPAS B-1200 (Prokaryotes > Bacteria > Cyanobacteriota > Cyanobacterium)
Derived from the reference map by orthology, which does not show that the pathway is active here.
Only part of this genome's gene assignments is listed here.

[Reaction sequence 1]
1) D-Fructose 6-phosphate => D-Glucosamine 6-phosphate. L-Glutamine + D-Fructose 6-phosphate <=> L-Glutamate + D-Glucosamine 6-phosphate (R00768, EC 2.6.1.16). Catalysed by glutamine---fructose-6-phosphate transaminase (isomerizing): glmS (A5482_008460).
2) D-Glucosamine 6-phosphate => alpha-D-Glucosamine 1-phosphate. alpha-D-Glucosamine 1-phosphate <=> D-Glucosamine 6-phosphate (R02060, EC 5.4.2.10). Catalysed by phosphoglucosamine mutase: glmM (A5482_000150).
3) alpha-D-Glucosamine 1-phosphate => N-Acetyl-alpha-D-glucosamine 1-phosphate. Acetyl-CoA + alpha-D-Glucosamine 1-phosphate <=> CoA + N-Acetyl-alpha-D-glucosamine 1-phosphate (R05332, EC 2.3.1.157). Catalysed by bifunctional UDP-N-acetylglucosamine pyrophosphorylase / glucosamine-1-phosphate N-acetyltransferase: glmU (A5482_009435).
4) N-Acetyl-alpha-D-glucosamine 1-phosphate => UDP-N-acetyl-alpha-D-glucosamine. UTP + N-Acetyl-alpha-D-glucosamine 1-phosphate <=> Diphosphate + UDP-N-acetyl-alpha-D-glucosamine (R00416, EC 2.7.7.23). Catalysed by bifunctional UDP-N-acetylglucosamine pyrophosphorylase / glucosamine-1-phosphate N-acetyltransferase: glmU.
5) UDP-N-acetyl-alpha-D-glucosamine => UDP-N-acetyl-3-(1-carboxyvinyl)-D-glucosamine. Phosphoenolpyruvate + UDP-N-acetyl-alpha-D-glucosamine <=> UDP-N-acetyl-3-(1-carboxyvinyl)-D-glucosamine + Orthophosphate (R00660, EC 2.5.1.7). Catalysed by UDP-N-acetylglucosamine 1-carboxyvinyltransferase: murA (A5482_010495).
6) UDP-N-acetyl-3-(1-carboxyvinyl)-D-glucosamine => UDP-N-acetylmuramate. UDP-N-acetylmuramate + NAD+ <=> UDP-N-acetyl-3-(1-carboxyvinyl)-D-glucosamine + NADH + H+ (R03191, EC 1.3.1.98). Catalysed by UDP-N-acetylmuramate dehydrogenase: murB (A5482_002230). Alternatively: UDP-N-acetylmuramate + NADP+ <=> UDP-N-acetyl-3-(1-carboxyvinyl)-D-glucosamine + NADPH + H+ (R03192, EC 1.3.1.98). Catalysed by UDP-N-acetylmuramate dehydrogenase: murB.

[Reaction sequence 2]
1) D-Glucose 1-phosphate => dTDP-glucose. dTTP + D-Glucose 1-phosphate <=> Diphosphate + dTDP-glucose (R02328, EC 2.7.7.24). Catalysed by glucose-1-phosphate thymidylyltransferase: rfbA (A5482_007920).
2) dTDP-glucose => dTDP-4-oxo-6-deoxy-D-glucose. dTDP-glucose <=> dTDP-4-oxo-6-deoxy-D-glucose + H2O (R06513, EC 4.2.1.46). Catalysed by dTDP-glucose 4,6-dehydratase: rfbB (A5482_007930).
3) dTDP-4-oxo-6-deoxy-D-glucose <=> dTDP-4-dehydro-beta-L-rhamnose (R06514, EC 5.1.3.13). Catalysed by dTDP-4-dehydrorhamnose 3,5-epimerase/reductase: rfbD (A5482_007925).
4) dTDP-4-dehydro-beta-L-rhamnose => dTDP-L-rhamnose. dTDP-L-rhamnose + NADP+ <=> dTDP-4-dehydro-beta-L-rhamnose + NADPH + H+ (R02777, EC 1.1.1.133). Catalysed by dTDP-4-dehydrorhamnose 3,5-epimerase/reductase: rfbD.

[Further reactions]
D-glycero-beta-D-manno-Heptose 1-phosphate => ADP-D-glycero-beta-D-manno-heptose. ATP + D-glycero-beta-D-manno-Heptose 1-phosphate <=> Diphosphate + ADP-D-glycero-beta-D-manno-heptose (R05644, EC 2.7.7.70). Catalysed by D-glycero-beta-D-manno-heptose 1-phosphate adenylyltransferase: A5482_011230.
1,6-Anhydro-N-acetyl-beta-muramate => N-Acetylmuramic acid 6-phosphate. ATP + 1,6-Anhydro-N-acetyl-beta-muramate + H2O <=> ADP + N-Acetylmuramic acid 6-phosphate (R12755, EC 2.7.1.170). Catalysed by anhydro-N-acetylmuramic acid kinase: A5482_003720.
UDP-glucuronate => UDP-D-xylose. UDP-glucuronate <=> UDP-D-xylose + CO2 (R01384, EC 4.1.1.35). Catalysed by UDP-glucuronate decarboxylase: A5482_013530.
UDP-N-acetyl-alpha-D-glucosamine <=> UDP-N-acetyl-D-mannosamine (R00420, EC 5.1.3.14). Catalysed by UDP-N-acetylglucosamine 2-epimerase (non-hydrolysing): wecB (A5482_007675).
UDP-glucose <=> UDP-alpha-D-galactose (R00291, EC 5.1.3.2). Catalysed by UDP-glucose 4-epimerase: galE (A5482_008890).
alpha-D-Glucose 6-phosphate <=> D-Fructose 6-phosphate (R13199, EC 5.3.1.9). Catalysed by glucose-6-phosphate isomerase: A5482_012120.

Name of this pathway: Biosynthesis of nucleotide sugars - Cyanobacterium sp. IPPAS B-1200
KEGG pathway cyr01250
Class: Pathway map

[Modules complete in this genome]
dTDP-L-Rha biosynthesis, Glc-1P => dTDP-L-Rha (M00793)
UDP-GlcNAc biosynthesis, prokaryotes, Fru-6P => UDP-GlcNAc (M00909)
UDP-MurNAc biosynthesis, Fru-6P => UDP-MurNAc (M00995)
